A KEGG organism pathway
Organism: Escherichia coli O6:K2:H1 CFT073 (UPEC) (Prokaryotes > Bacteria > Enterobacteria > Escherichia)
The steps and any description are KEGG's general ones. This genome's genes are matched to them by orthology.

## Reactions
* Succinate + Quinone => Fumarate + Hydroquinone. Quinone + Succinate <=> Hydroquinone + Fumarate (R02164, EC 1.3.5.1). Catalysed by succinate dehydrogenase flavoprotein subunit: sdhA (c0801); succinate dehydrogenase iron-sulfur subunit: sdhB (c0802); succinate dehydrogenase cytochrome b subunit: sdhC (c0798); succinate dehydrogenase membrane anchor subunit: sdhD (c0800); succinate dehydrogenase flavoprotein subunit: frdA (c5242); succinate dehydrogenase iron-sulfur subunit: frdB (c5241); succinate dehydrogenase subunit C: frdC (c5240); succinate dehydrogenase subunit D: frdD (c5239).
* Ubiquinone + NADH + H+ => Ubiquinol + NAD+. Ubiquinone + NADH + H+ + 4 H+ <=> Ubiquinol + NAD+ + 4 H+ (R11945, EC 7.1.1.2). Catalysed by NADH-quinone oxidoreductase subunit A: nuoA (c2829); NADH-quinone oxidoreductase subunit B: nuoB (c2828); NADH-quinone oxidoreductase subunit E: nuoE (c2826); NADH-quinone oxidoreductase subunit F: nuoF (c2825); NADH-quinone oxidoreductase subunit G: nuoG (c2824); NADH-quinone oxidoreductase subunit H: nuoH (c2823); NADH-quinone oxidoreductase subunit I: nuoI (c2822); NADH-quinone oxidoreductase subunit J: nuoJ (c2821); NADH-quinone oxidoreductase subunit K: nuoK (c2820); NADH-quinone oxidoreductase subunit L: nuoL (c2819); NADH-quinone oxidoreductase subunit M: nuoM (c2818); NADH-quinone oxidoreductase subunit N: nuoN (c2817); NADH-quinone oxidoreductase subunit C/D: nuoC (c2827).

## Other genes on the map
* ndh (c1382): NADH dehydrogenase [K03885; EC 1.6.5.9]
* cyoE (c0539): Protoheme IX farnesyltransferase [K02257; EC 2.5.1.141]
* cyoD (c0540): Cytochrome O ubiquinol oxidase protein cyoD [K02300]
* cyoC (c0541): Cytochrome O ubiquinol oxidase subunit III [K02299]
* cyoB (c0542): Ubiquinol oxidase polypeptide I [K02298; EC 7.1.1.3]
* cyoA (c0543): Ubiquinol oxidase polypeptide II precursor [K02297; EC 7.1.1.3]
* cydA (c0811): Cytochrome D ubiquinol oxidase subunit I [K00425; EC 7.1.1.7]
* appC (c1119): Cytochrome BD-II oxidase subunit I [K00425; EC 7.1.1.7]
* cydB (c0812): Cytochrome D ubiquinol oxidase subunit II [K00426; EC 7.1.1.7]
* appB (c1120): Cytochrome BD-II oxidase subunit II [K00426; EC 7.1.1.7]
* atpA (c4660): ATP synthase alpha chain [K02111; EC 7.1.2.2, 7.2.2.1]
* atpD (c4658): ATP synthase beta chain [K02112; EC 7.1.2.2, 7.2.2.1]
* atpG (c4659): ATP synthase gamma chain [K02115]
* atpH (c4662): ATP synthase delta chain [K02113]
* atpC (c4657): ATP synthase epsilon chain [K02114]
* atpB (c4666): ATP synthase A chain [K02108]
* atpF (c4664): ATP synthase B chain [K02109]
* atpE (c4665): ATP synthase C chain [K02110]
* ppa (c5323): Inorganic pyrophosphatase [K01507; EC 3.6.1.1]
* ppk (c3019): Polyphosphate kinase [K00937; EC 2.7.4.1]

## Compounds on the reference map, across all species
H2O; ATP; NAD+; NADH; Oxygen; ADP; Orthophosphate; Diphosphate; Succinate; H+; Fumarate; Triphosphate

The pathway described above: Oxidative phosphorylation - Escherichia coli O6:K2:H1 CFT073 (UPEC)
KEGG pathway ecc00190
Class: Metabolism > Energy metabolism

## Modules complete in this genome
* Fumarate reductase, prokaryotes (M00150)
* NADH:quinone oxidoreductase, prokaryotes (M00144)
* Succinate dehydrogenase, prokaryotes (M00149)
* Cytochrome o ubiquinol oxidase (M00417)
* F-type ATPase, prokaryotes and chloroplasts (M00157)
